Path2Models BMID000000142673: Fructose and mannose metabolism
Organism: Listeria monocytogenes Finland 1998
21 reactions and 51 genes.
The model assigns no subsystems; reactions are grouped by the KEGG pathway of their KEGG reaction, so a group may be only a fragment of its pathway. Arrows are two-way because the pipeline did not curate directions.

reaction | equation | compartment | EC | gene rule | PMID
MNXR2184_i: D-fructose-1,6-bisphosphate D-glyceraldehyde-3-phosphate-lyase (glycerone-phosphate-forming) | D-fructofuranose 1,6-bisphosphate(4-) ⇌ D-glyceraldehyde 3-phosphate + glycerone phosphate | intracellular | 4.1.2.13 | LMLG_2217 or LMLG_2218 or LMLG_2630 or LMLG_2757 | -
MNXR5115_i: D-glyceraldehyde-3-phosphate aldose-ketose-isomerase | glycerone phosphate ⇌ D-glyceraldehyde 3-phosphate | intracellular | 5.3.1.1 | LMLG_0703 or LMLG_2113 | -
MNXR2185_i: D-Fructose 1-phosphate D-glyceraldehyde-3-phosphate-lyase | D-glyceraldehyde + glycerone phosphate ⇌ D-fructofuranose 1-phosphate(2-) | intracellular | 4.1.2.13 | LMLG_2217 or LMLG_2218 or LMLG_2630 or LMLG_2757 | -
MNXR59461_i: Protein-N(pai)-phosphohistidine:sugar N(pai)-phosphotransferase | 2 H(+) + Protein histidine + D-fructofuranose 1-phosphate(2-) ⇌ beta-D-fructofuranose + Protein N(pi)-phospho-L-histidine | intracellular | 2.7.1.69 | LMLG_0292 or LMLG_0596 or LMLG_0934 or LMLG_1996 or LMLG_1997 or LMLG_1998 or LMLG_2026 or LMLG_2028 or LMLG_2214 or LMLG_2215 or LMLG_2216 or LMLG_2631 or LMLG_2632 | -
MNXR35750_i: Protein-N(pai)-phosphohistidine:sugar N(pai)-phosphotransferase | 2 H(+) + Protein histidine + D-sorbitol-6-phosphate ⇌ D-mannitol + Protein N(pi)-phospho-L-histidine | intracellular | 2.7.1.69 | LMLG_0226 or LMLG_0228 | -
MNXR15097_i: Protein-N(pai)-phosphohistidine:sugar N(pai)-phosphotransferase | 2 H(+) + D-mannopyranose 6-phosphate(2-) + Protein histidine ⇌ D-mannopyranose + Protein N(pi)-phospho-L-histidine | intracellular | 2.7.1.69 | LMLG_0064 or LMLG_0065 or LMLG_0066 or LMLG_0150 or LMLG_0151 or LMLG_0152 or LMLG_0153 or LMLG_0429 or LMLG_0430 or LMLG_0431 or LMLG_0434 or LMLG_1617 or LMLG_1618 or LMLG_1620 or LMLG_1621 | -
MNXR16296_i: Protein-N(pai)-phosphohistidine:sugar N(pai)-phosphotransferase | 2 H(+) + D-glucitol 6-phosphate + Protein histidine ⇌ D-glucitol + Protein N(pi)-phospho-L-histidine | intracellular | 2.7.1.69 | LMLG_0505 or LMLG_0506 or LMLG_0507 | -
MNXR55906_i: D-Glucitol:NAD+ 2-oxidoreductase | H(+) + NADH(2-) + beta-D-fructofuranose ⇌ D-glucitol + NAD(+) | intracellular | 1.1.1.12, 1.1.1.14, 1.1.1.15, 1.1.1.9 | LMLG_2442 | -
MNXR2949_i: ATP:D-mannose 6-phosphotransferase | H(+) + D-mannopyranose 6-phosphate(2-) + ADP ⇌ D-mannopyranose + ATP | intracellular | 2.7.1.1, 2.7.1.7 | LMLG_0064 or LMLG_0065 or LMLG_0066 or LMLG_0150 or LMLG_0151 or LMLG_0152 or LMLG_0153 or LMLG_0429 or LMLG_0430 or LMLG_0431 or LMLG_0434 or LMLG_1617 or LMLG_1618 or LMLG_1620 or LMLG_1621 | -
MNXR35952_i: ATP:D-fructose 6-phosphotransferase | H(+) + ADP + beta-D-fructofuranose 6-phosphate(2-) ⇌ beta-D-fructofuranose + ATP | intracellular | 2.7.1.1, 2.7.1.4 | LMLG_1657 | -
MNXR20480_i: ATP:D-fructose 1-phosphotransferase | H(+) + ADP + D-fructofuranose 1-phosphate(2-) ⇌ beta-D-fructofuranose + ATP | intracellular | 2.7.1.3 | LMLG_0292 or LMLG_0596 or LMLG_0934 or LMLG_1996 or LMLG_1997 or LMLG_1998 or LMLG_2026 or LMLG_2028 or LMLG_2214 or LMLG_2215 or LMLG_2216 or LMLG_2631 or LMLG_2632 | -
MNXR2301_i: ATP:D-fructose-1-phosphate 6-phosphotransferase | H(+) + D-fructofuranose 1,6-bisphosphate(4-) + ADP ⇌ ATP + D-fructofuranose 1-phosphate(2-) | intracellular | 2.7.1.56 | LMLG_0332 or LMLG_0935 | -
MNXR4634_i: L-Rhamnulose-1-phosphate lactaldehyde-lyase | (S)-lactaldehyde + glycerone phosphate ⇌ L-rhamnulose 1-phosphate(2-) | intracellular | 4.1.2.19 | LMLG_0184 | -
MNXR4631_i: ATP:L-rhamnulose 1-phosphotransferase | H(+) + L-rhamnulose 1-phosphate(2-) + ADP ⇌ L-rhamnulose + ATP | intracellular | 2.7.1.5 | LMLG_0182 | -
MNXR4630_i: L-Rhamnose ketol-isomerase | L-rhamnulose ⇌ L-rhamnopyranose | intracellular | 5.3.1.14 | LMLG_0183 | -
MNXR2194_i: L-Fuculose-1-phosphate lactaldehyde-lyase | (S)-lactaldehyde + glycerone phosphate ⇌ L-fuculose 1-phosphate(2-) | intracellular | 4.1.2.17 | LMLG_0333 | -
MNXR39694_i: ATP:D-fructose-6-phosphate 1-phosphotransferase | H(+) + D-fructofuranose 1,6-bisphosphate(4-) + ADP ⇌ ATP + beta-D-fructofuranose 6-phosphate(2-) | intracellular | 2.7.1.11 | LMLG_1758 or LMLG_2488 | -
MNXR39683_i: D-Fructose-1,6-bisphosphate 1-phosphohydrolase | H2O + D-fructofuranose 1,6-bisphosphate(4-) ⇌ beta-D-fructofuranose 6-phosphate(2-) + phosphate | intracellular | 3.1.3.11 | LMLG_2488 or LMLG_1758 | -
MNXR35641_i: D-mannose-6-phosphate aldose-ketose-isomerase | beta-D-fructofuranose 6-phosphate(2-) ⇌ D-mannopyranose 6-phosphate(2-) | intracellular | 5.3.1.8 | LMLG_0316 | -
MNXR4351_i: D-mannose 6-phosphate 1,6-phosphomutase | alpha-D-mannose 1-phosphate(2-) ⇌ D-mannopyranose 6-phosphate(2-) | intracellular | 5.4.2.8 | LMLG_1350 | -
MNXR39690_i: diphosphate:D-fructose-6-phosphate 1-phosphotransferase | H(+) + D-fructofuranose 1,6-bisphosphate(4-) + phosphate ⇌ diphosphate(3-) + beta-D-fructofuranose 6-phosphate(2-) | intracellular | 2.7.1.90 | LMLG_1758 or LMLG_2488 | -